Ubiquinone and other terpenoid-quinone biosynthesis in Escherichia coli
Subsystem of Escherichia_coli_MODEL (pavan-kumar-s/community_modelling), a genome-scale metabolic model of Escherichia coli. It holds 18 reactions and 20 genes.
The model file names no subsystems; reactions are grouped by the subsystem or pathway that their identifiers have in BiGG, VMH, KEGG or MetaCyc, so a group may be only a fragment of its pathway.

1. L-Tyrosine:2-oxoglutarate aminotransferase, EC 2.6.1.5, 2.6.1.9, 2.6.1.1, 2.6.1.57
   2-Oxoglutarate + L-Tyrosine <=> L-Glutamate + p-hydroxyphenylpyruvate  (cytosol)
   Genes: Escherichia_coli.CDS.2727 or Escherichia_coli.CDS.2727 or (Escherichia_coli.CDS.3883 and Escherichia_coli.CDS.1228) or Escherichia_coli.CDS.630

2. 4-Hydroxyphenylpyruvate:oxygen oxidoreductase (hydroxylating,decarboxylating), EC 1.13.11.27
   O2 + p-hydroxyphenylpyruvate => CO2 + Homogentisate  (cytosol)
   Genes: Escherichia_coli.CDS.2959

3. chorismate pyruvate-lyase (4-hydroxybenzoate-forming), EC 4.1.3.40
   Chorismate => Pyruvate + 4-Hydroxybenzoate  (cytosol)
   Genes: Escherichia_coli.CDS.2714

4. solanesyl-diphosphate:4-hydroxybenzoate nonaprenyltransferase, EC 2.5.1.39
   4-Hydroxybenzoate + Solanesyl diphosphate => PPi + H+ + Nonaprenyl-4-hydroxybenzoate  (cytosol)
   Genes: Escherichia_coli.CDS.2715

5. all-trans-octaprenyl-diphosphate:4-hydroxybenzoate 3-octaprenyltransferase, EC 2.5.1.-, 2.5.1.39
   4-Hydroxybenzoate + Farnesylfarnesylgeraniol => PPi + H+ + 3-Octaprenyl-4-hydroxybenzoate  (cytosol)
   Genes: Escherichia_coli.CDS.2715

6. 3-octaprenyl-4-hydroxybenzoate carboxy-lyase, EC 4.1.1.-
   H+ + 3-Octaprenyl-4-hydroxybenzoate => CO2 + 2-Octaprenylphenol  (cytosol)
   Genes: Escherichia_coli.CDS.2504

7. rxn03394, EC 1.14.13.-
   NADPH + O2 + H+ + 2-Octaprenylphenol => H2O + NADP + 2-Octaprenyl-6-hydroxyphenol  (cytosol)
   Genes: Escherichia_coli.CDS.1479

8. S-adenosyl-L-methionine:3-(all-trans-octaprenyl)benzene-1,2-diol 2-O-methyltransferase, EC 2.1.1.222
   S-Adenosyl-L-methionine + 2-Octaprenyl-6-hydroxyphenol <=> S-Adenosyl-homocysteine + H+ + 2-Octaprenyl-6-methoxyphenol  (cytosol)
   Genes: Escherichia_coli.CDS.861 or Escherichia_coli.CDS.861

9. 3-demethylubiquinone-9 3-o-methyltransferase, EC 2.1.1.64
   S-Adenosyl-L-methionine + 2-Octaprenyl-3-methyl-5-hydroxy-6-methoxy-1,4-benzoquinone <=> S-Adenosyl-homocysteine + H+ + Ubiquinone-8  (cytosol)
   Genes: Escherichia_coli.CDS.861 or Escherichia_coli.CDS.861

10. rxn03396, EC 1.14.13.-
   NADPH + O2 + 2-Octaprenyl-6-methoxyphenol => H2O + NADP + H+ + 2-Octaprenyl-6-methoxy-1,4-benzoquinone  (cytosol)
   Genes: Escherichia_coli.CDS.1480

11. rxn03397_c0, EC 2.1.1.201
   S-Adenosyl-L-methionine + 2-Octaprenyl-6-methoxy-1,4-benzoquinone => S-Adenosyl-homocysteine + H+ + 2-Octaprenyl-3-methyl-6-methoxy-1,4-benzoquinone  (cytosol)
   Genes: Escherichia_coli.CDS.2496

12. 2-Octaprenyl-3-methyl-6-methoxy-1,4-benzoquinone ,NADPH2:oxygen oxidoreductase, EC 1.14.13.-
   NADPH + O2 + H+ + 2-Octaprenyl-3-methyl-6-methoxy-1,4-benzoquinone => H2O + NADP + 2-Octaprenyl-3-methyl-5-hydroxy-6-methoxy-1,4-benzoquinone  (cytosol)
   Genes: Escherichia_coli.CDS.3751

13. Chorismate hydroxymutase, EC 5.4.99.6, 5.4.4.2
   Chorismate <=> Isochorismate  (cytosol)
   Genes: Escherichia_coli.CDS.3688 or (Escherichia_coli.CDS.898 and Escherichia_coli.CDS.3688) or Escherichia_coli.CDS.898 or Escherichia_coli.CDS.3688

14. 2-succinyl-5-enolpyruvyl-6-hydroxy-3-cyclohexene-1-carboxylate synthase, EC 2.2.1.9
   2-Oxoglutarate + H+ + Isochorismate => CO2 + 2-Succinyl-5-enolpyruvyl-6-hydroxy-3-cyclohexene-1-carboxylate  (cytosol)
   Genes: Escherichia_coli.CDS.897

15. 2-succinyl-6-hydroxy-2,4-cyclohexadiene-1-carboxylate synthase, EC 4.2.99.20
   2-Succinyl-5-enolpyruvyl-6-hydroxy-3-cyclohexene-1-carboxylate => Pyruvate + SHCHC  (cytosol)
   Genes: Escherichia_coli.CDS.896

16. (1R,6R)-6-hydroxy-2-succinylcyclohexa-2,4-diene-1-carboxylate hydrolyase (2-succinylbenzoate-forming), EC 4.2.1.113
   SHCHC => H2O + Succinylbenzoate  (cytosol)
   Genes: Escherichia_coli.CDS.894

17. O-Succinylbenzoate:CoA ligase (AMP-forming), EC 6.2.1.26
   ATP + CoA + Succinylbenzoate => PPi + AMP + H+ + Succinylbenzoyl-CoA  (cytosol)
   Genes: Escherichia_coli.CDS.893

18. 4-(2-carboxyphenyl)-4-oxobutanoyl-CoA dehydratase (cyclizing), EC 4.1.3.36
   H+ + Succinylbenzoyl-CoA => H2O + 1,4-Dihydroxy-2-naphthoyl-CoA  (cytosol)
   Genes: Escherichia_coli.CDS.895

Genes: Escherichia_coli.CDS.861, Escherichia_coli.CDS.2715, Escherichia_coli.CDS.2496, Escherichia_coli.CDS.896, Escherichia_coli.CDS.2727, Escherichia_coli.CDS.3883, Escherichia_coli.CDS.1228, Escherichia_coli.CDS.630, Escherichia_coli.CDS.2714, Escherichia_coli.CDS.3751, Escherichia_coli.CDS.2959, Escherichia_coli.CDS.2504, Escherichia_coli.CDS.897, Escherichia_coli.CDS.895, Escherichia_coli.CDS.1479, Escherichia_coli.CDS.893, Escherichia_coli.CDS.3688, Escherichia_coli.CDS.898, Escherichia_coli.CDS.894, Escherichia_coli.CDS.1480